Path2Models BMID000000142154: Propanoate metabolism
Organism: Chlamydia trachomatis L2b/Canada1
3 reactions and 6 genes.
The model assigns no subsystems; reactions are grouped by the KEGG pathway of their KEGG reaction, so a group may be only a fragment of its pathway. Arrows are two-way because the pipeline did not curate directions.

1. Acetyl-CoA:carbon-dioxide ligase (ADP-forming), EC 6.4.1.2
   H(+) + malonyl-CoA(5-) + ADP + phosphate <=> acetyl-CoA(4-) + ATP + bicarbonate  (intracellular)
   Genes: L2BCAN1_00126 or L2BCAN1_00127 or L2BCAN1_00272 or L2BCAN1_00300

2. Succinate:CoA ligase (ADP-forming), EC 6.2.1.4, 6.2.1.5
   ADP + phosphate + succinyl-CoA(5-) <=> CoA + succinate(2-) + ATP  (intracellular)
   Genes: L2BCAN1_00875 or L2BCAN1_00876

3. Succinate:CoA ligase (GDP-forming), EC 6.2.1.4
   H(+) + CoA + succinate(2-) + GTP <=> GDP(2-) + phosphate + succinyl-CoA(5-)  (intracellular)
   Genes: L2BCAN1_00875 or L2BCAN1_00876